Reactions with no subsystem in Komagataella phaffii GS115 (part 56 of 115)
Subsystem of modelPP_hLF (edkerk/pcSecYeastSpecies), a genome-scale metabolic model of Komagataella phaffii GS115. It holds 18092 reactions and 849 genes.

11331. PAS_chr1-4_0417_Post_translation_PSTA_sec_RAC_complex
   PAS_chr1-4_0417_peptide -> PAS_chr1-4_0417_translocate_1  (cytoplasm)

11332. PAS_chr1-4_0417_Post_translation_PSTA_sec_Ssa1_Ydj1_Snl1_complex
   H2O + ATP + PAS_chr1-4_0417_translocate_1 -> H+ + Phosphate + ADP + PAS_chr1-4_0417_translocate_2  (cytoplasm)

11333. PAS_chr1-4_0417_Post_translation_PSTA_sec_SEC61SEC63C_complex
   PAS_chr1-4_0417_translocate_2 -> PAS_chr1-4_0417_translocate_3  (cytoplasm)

11334. PAS_chr1-4_0426_Post_translation_PSTA_sec_RAC_complex
   PAS_chr1-4_0426_peptide -> PAS_chr1-4_0426_translocate_1  (cytoplasm)

11335. PAS_chr1-4_0426_Post_translation_PSTA_sec_Ssa1_Ydj1_Snl1_complex
   H2O + ATP + PAS_chr1-4_0426_translocate_1 -> H+ + Phosphate + ADP + PAS_chr1-4_0426_translocate_2  (cytoplasm)

11336. PAS_chr1-4_0426_Post_translation_PSTA_sec_SEC61SEC63C_complex
   PAS_chr1-4_0426_translocate_2 -> PAS_chr1-4_0426_translocate_3  (cytoplasm)

11337. PAS_chr1-4_0429 folding into c
   PAS_chr1-4_0429_peptide -> PAS_chr1-4_0429_folding  (cytoplasm)

11338. PAS_chr1-4_0429 Misfolding
   PAS_chr1-4_0429_folding -> PAS_chr1-4_0429_misfolding  (cytoplasm)

11339. PAS_chr1-4_0429 Misfolding
   PAS_chr1-4_0429_misfolding -> PAS_chr1-4_0429_subunit  (cytoplasm)

11340. r_PAS_chr1-4_0429_subunit_degradation
   366 H2O + 366 ATP + PAS_chr1-4_0429_subunit -> 366 H+ + 366 Phosphate + 11 L-Glutamine + 24 L-Glutamate + 366 ADP + 8 L-Methionine + 18 L-Serine + 15 L-Alanine + 20 L-Aspartate + 11 Glycine + 18 L-Asparagine + 7 L-Arginine + 6 L-Tryptophan + 13 L-Phenylalanine + 25 L-Lysine + 7 L-Tyrosine + 18 L-Threonine + 6 L-Cysteine + 29 L-Leucine + 8 L-Histidine + 12 L-Valine + 11 L-Proline + 16 L-Isoleucine  (cytoplasm)

11341. PAS_chr1-4_0441_Post_translation_PSTA_sec_RAC_complex
   PAS_chr1-4_0441_peptide -> PAS_chr1-4_0441_translocate_1  (cytoplasm)

11342. PAS_chr1-4_0441_Post_translation_PSTA_sec_Ssa1_Ydj1_Snl1_complex
   H2O + ATP + PAS_chr1-4_0441_translocate_1 -> H+ + Phosphate + ADP + PAS_chr1-4_0441_translocate_2  (cytoplasm)

11343. PAS_chr1-4_0441_Post_translation_PSTA_sec_SEC61SEC63C_complex
   PAS_chr1-4_0441_translocate_2 -> PAS_chr1-4_0441_translocate_3  (cytoplasm)

11344. PAS_chr1-4_0447 folding into c
   PAS_chr1-4_0447_peptide -> PAS_chr1-4_0447_folding  (cytoplasm)

11345. PAS_chr1-4_0447 Misfolding
   PAS_chr1-4_0447_folding -> PAS_chr1-4_0447_misfolding  (cytoplasm)

11346. PAS_chr1-4_0447 Misfolding
   PAS_chr1-4_0447_misfolding -> PAS_chr1-4_0447_subunit  (cytoplasm)

11347. r_PAS_chr1-4_0447_subunit_degradation
   616 H2O + 616 ATP + PAS_chr1-4_0447_subunit -> 616 H+ + 616 Phosphate + 19 L-Glutamine + 28 L-Glutamate + 616 ADP + 10 L-Methionine + 55 L-Serine + 25 L-Alanine + 18 L-Aspartate + 31 Glycine + 23 L-Asparagine + 20 L-Arginine + 5 L-Tryptophan + 20 L-Phenylalanine + 22 L-Lysine + 14 L-Tyrosine + 25 L-Threonine + 11 L-Cysteine + 48 L-Leucine + 10 L-Histidine + 37 L-Valine + 19 L-Proline + 35 L-Isoleucine  (cytoplasm)

11348. PAS_chr1-4_0448_Post_translation_PSTA_sec_RAC_complex
   PAS_chr1-4_0448_peptide -> PAS_chr1-4_0448_translocate_1  (cytoplasm)

11349. PAS_chr1-4_0448_Post_translation_PSTA_sec_Ssa1_Ydj1_Snl1_complex
   H2O + ATP + PAS_chr1-4_0448_translocate_1 -> H+ + Phosphate + ADP + PAS_chr1-4_0448_translocate_2  (cytoplasm)

11350. PAS_chr1-4_0448_Post_translation_PSTA_sec_SEC61SEC63C_complex
   PAS_chr1-4_0448_translocate_2 -> PAS_chr1-4_0448_translocate_3  (cytoplasm)

11351. PAS_chr1-4_0450 folding into c
   PAS_chr1-4_0450_peptide -> PAS_chr1-4_0450_folding  (cytoplasm)

11352. PAS_chr1-4_0450 Misfolding
   PAS_chr1-4_0450_folding -> PAS_chr1-4_0450_misfolding  (cytoplasm)

11353. PAS_chr1-4_0450 Misfolding
   PAS_chr1-4_0450_misfolding -> PAS_chr1-4_0450_subunit  (cytoplasm)

11354. r_PAS_chr1-4_0450_subunit_degradation
   395 H2O + 395 ATP + PAS_chr1-4_0450_subunit -> 395 H+ + 395 Phosphate + 9 L-Glutamine + 27 L-Glutamate + 395 ADP + 4 L-Methionine + 19 L-Serine + 26 L-Alanine + 19 L-Aspartate + 17 Glycine + 16 L-Asparagine + 7 L-Arginine + 5 L-Tryptophan + 11 L-Phenylalanine + 31 L-Lysine + 11 L-Tyrosine + 14 L-Threonine + L-Cysteine + 28 L-Leucine + 4 L-Histidine + 22 L-Valine + 9 L-Proline + 25 L-Isoleucine  (cytoplasm)

11355. PAS_chr1-4_0463 folding into c
   PAS_chr1-4_0463_peptide -> PAS_chr1-4_0463_folding  (cytoplasm)

11356. PAS_chr1-4_0463 Misfolding
   PAS_chr1-4_0463_folding -> PAS_chr1-4_0463_misfolding  (cytoplasm)

11357. PAS_chr1-4_0463 Misfolding
   PAS_chr1-4_0463_misfolding -> PAS_chr1-4_0463_subunit  (cytoplasm)

11358. r_PAS_chr1-4_0463_subunit_degradation
   598 H2O + 598 ATP + PAS_chr1-4_0463_subunit -> 598 H+ + 598 Phosphate + 24 L-Glutamine + 50 L-Glutamate + 598 ADP + 6 L-Methionine + 24 L-Serine + 28 L-Alanine + 24 L-Aspartate + 27 Glycine + 23 L-Asparagine + 21 L-Arginine + 6 L-Tryptophan + 20 L-Phenylalanine + 45 L-Lysine + 18 L-Tyrosine + 14 L-Threonine + 9 L-Cysteine + 39 L-Leucine + 8 L-Histidine + 30 L-Valine + 19 L-Proline + 26 L-Isoleucine  (cytoplasm)

11359. PAS_chr1-4_0470_Post_translation_PSTA_sec_RAC_complex
   PAS_chr1-4_0470_peptide -> PAS_chr1-4_0470_translocate_1  (cytoplasm)

11360. PAS_chr1-4_0470_Post_translation_PSTA_sec_Ssa1_Ydj1_Snl1_complex
   H2O + ATP + PAS_chr1-4_0470_translocate_1 -> H+ + Phosphate + ADP + PAS_chr1-4_0470_translocate_2  (cytoplasm)

11361. PAS_chr1-4_0470_Post_translation_PSTA_sec_SEC61SEC63C_complex
   PAS_chr1-4_0470_translocate_2 -> PAS_chr1-4_0470_translocate_3  (cytoplasm)

11362. PAS_chr1-4_0475_Post_translation_PSTA_sec_RAC_complex
   PAS_chr1-4_0475_peptide -> PAS_chr1-4_0475_translocate_1  (cytoplasm)

11363. PAS_chr1-4_0475_Post_translation_PSTA_sec_Ssa1_Ydj1_Snl1_complex
   H2O + ATP + PAS_chr1-4_0475_translocate_1 -> H+ + Phosphate + ADP + PAS_chr1-4_0475_translocate_2  (cytoplasm)

11364. PAS_chr1-4_0475_Post_translation_PSTA_sec_SEC61SEC63C_complex
   PAS_chr1-4_0475_translocate_2 -> PAS_chr1-4_0475_translocate_3  (cytoplasm)

11365. PAS_chr1-4_0479_Post_translation_PSTA_sec_RAC_complex
   PAS_chr1-4_0479_peptide -> PAS_chr1-4_0479_translocate_1  (cytoplasm)

11366. PAS_chr1-4_0479_Post_translation_PSTA_sec_Ssa1_Ydj1_Snl1_complex
   H2O + ATP + PAS_chr1-4_0479_translocate_1 -> H+ + Phosphate + ADP + PAS_chr1-4_0479_translocate_2  (cytoplasm)

11367. PAS_chr1-4_0479_Post_translation_PSTA_sec_SEC61SEC63C_complex
   PAS_chr1-4_0479_translocate_2 -> PAS_chr1-4_0479_translocate_3  (cytoplasm)

11368. PAS_chr1-4_0489 folding into c
   PAS_chr1-4_0489_peptide -> PAS_chr1-4_0489_folding  (cytoplasm)

11369. PAS_chr1-4_0489 Misfolding
   PAS_chr1-4_0489_folding -> PAS_chr1-4_0489_misfolding  (cytoplasm)

11370. PAS_chr1-4_0489 Misfolding
   PAS_chr1-4_0489_misfolding -> PAS_chr1-4_0489_subunit  (cytoplasm)

11371. r_PAS_chr1-4_0489_subunit_degradation
   512 H2O + 512 ATP + PAS_chr1-4_0489_subunit -> 512 H+ + 512 Phosphate + 13 L-Glutamine + 25 L-Glutamate + 512 ADP + 5 L-Methionine + 38 L-Serine + 37 L-Alanine + 18 L-Aspartate + 31 Glycine + 17 L-Asparagine + 14 L-Arginine + 2 L-Tryptophan + 16 L-Phenylalanine + 20 L-Lysine + 14 L-Tyrosine + 25 L-Threonine + L-Cysteine + 37 L-Leucine + 14 L-Histidine + 29 L-Valine + 15 L-Proline + 24 L-Isoleucine  (cytoplasm)

11372. PAS_chr1-4_0496 folding into c
   PAS_chr1-4_0496_peptide -> PAS_chr1-4_0496_folding  (cytoplasm)

11373. PAS_chr1-4_0496 Misfolding
   PAS_chr1-4_0496_folding -> PAS_chr1-4_0496_misfolding  (cytoplasm)

11374. PAS_chr1-4_0496 Misfolding
   PAS_chr1-4_0496_misfolding -> PAS_chr1-4_0496_subunit  (cytoplasm)

11375. r_PAS_chr1-4_0496_subunit_degradation
   642 H2O + 642 ATP + PAS_chr1-4_0496_subunit -> 642 H+ + 642 Phosphate + 26 L-Glutamine + 42 L-Glutamate + 642 ADP + 6 L-Methionine + 41 L-Serine + 26 L-Alanine + 23 L-Aspartate + 31 Glycine + 32 L-Asparagine + 20 L-Arginine + 6 L-Tryptophan + 25 L-Phenylalanine + 33 L-Lysine + 17 L-Tyrosine + 22 L-Threonine + 4 L-Cysteine + 55 L-Leucine + 6 L-Histidine + 33 L-Valine + 21 L-Proline + 26 L-Isoleucine  (cytoplasm)

11376. PAS_chr1-4_0519 folding into c
   PAS_chr1-4_0519_peptide -> PAS_chr1-4_0519_folding  (cytoplasm)

11377. PAS_chr1-4_0519 Misfolding
   PAS_chr1-4_0519_folding -> PAS_chr1-4_0519_misfolding  (cytoplasm)

11378. PAS_chr1-4_0519 Misfolding
   PAS_chr1-4_0519_misfolding -> PAS_chr1-4_0519_subunit  (cytoplasm)

11379. r_PAS_chr1-4_0519_subunit_degradation
   661 H2O + 661 ATP + PAS_chr1-4_0519_subunit -> 661 H+ + 661 Phosphate + 25 L-Glutamine + 65 L-Glutamate + 661 ADP + 9 L-Methionine + 44 L-Serine + 35 L-Alanine + 39 L-Aspartate + 10 Glycine + 39 L-Asparagine + 26 L-Arginine + 5 L-Tryptophan + 18 L-Phenylalanine + 46 L-Lysine + 19 L-Tyrosine + 23 L-Threonine + 5 L-Cysteine + 37 L-Leucine + 12 L-Histidine + 15 L-Valine + 21 L-Proline + 17 L-Isoleucine  (cytoplasm)

11380. PAS_chr1-4_0524 folding into c
   PAS_chr1-4_0524_peptide -> PAS_chr1-4_0524_folding  (cytoplasm)

11381. PAS_chr1-4_0524 Misfolding
   PAS_chr1-4_0524_folding -> PAS_chr1-4_0524_misfolding  (cytoplasm)

11382. PAS_chr1-4_0524 Misfolding
   PAS_chr1-4_0524_misfolding -> PAS_chr1-4_0524_subunit  (cytoplasm)

11383. r_PAS_chr1-4_0524_subunit_degradation
   618 H2O + 618 ATP + PAS_chr1-4_0524_subunit -> 618 H+ + 618 Phosphate + 18 L-Glutamine + 33 L-Glutamate + 618 ADP + 7 L-Methionine + 36 L-Serine + 26 L-Alanine + 28 L-Aspartate + 31 Glycine + 25 L-Asparagine + 12 L-Arginine + 6 L-Tryptophan + 23 L-Phenylalanine + 32 L-Lysine + 16 L-Tyrosine + 35 L-Threonine + 9 L-Cysteine + 47 L-Leucine + 17 L-Histidine + 29 L-Valine + 16 L-Proline + 31 L-Isoleucine  (cytoplasm)

11384. PAS_chr1-4_0534 folding into c
   PAS_chr1-4_0534_peptide -> PAS_chr1-4_0534_folding  (cytoplasm)

11385. PAS_chr1-4_0534 Misfolding
   PAS_chr1-4_0534_folding -> PAS_chr1-4_0534_misfolding  (cytoplasm)

11386. PAS_chr1-4_0534 Misfolding
   PAS_chr1-4_0534_misfolding -> PAS_chr1-4_0534_subunit  (cytoplasm)

11387. r_PAS_chr1-4_0534_subunit_degradation
   1144 H2O + 1144 ATP + PAS_chr1-4_0534_subunit -> 1144 H+ + 1144 Phosphate + 24 L-Glutamine + 57 L-Glutamate + 1144 ADP + 26 L-Methionine + 59 L-Serine + 48 L-Alanine + 61 L-Aspartate + 58 Glycine + 38 L-Asparagine + 32 L-Arginine + 20 L-Tryptophan + 34 L-Phenylalanine + 76 L-Lysine + 26 L-Tyrosine + 49 L-Threonine + 11 L-Cysteine + 76 L-Leucine + 19 L-Histidine + 63 L-Valine + 49 L-Proline + 55 L-Isoleucine  (cytoplasm)

11388. PAS_chr1-4_0545 folding into c
   PAS_chr1-4_0545_peptide -> PAS_chr1-4_0545_folding  (cytoplasm)

11389. PAS_chr1-4_0545 Misfolding
   PAS_chr1-4_0545_folding -> PAS_chr1-4_0545_misfolding  (cytoplasm)

11390. PAS_chr1-4_0545 Misfolding
   PAS_chr1-4_0545_misfolding -> PAS_chr1-4_0545_subunit  (cytoplasm)

11391. r_PAS_chr1-4_0545_subunit_degradation
   534 H2O + 534 ATP + PAS_chr1-4_0545_subunit -> 534 H+ + 534 Phosphate + 18 L-Glutamine + 14 L-Glutamate + 534 ADP + 5 L-Methionine + 31 L-Serine + 31 L-Alanine + 33 L-Aspartate + 24 Glycine + 26 L-Asparagine + 19 L-Arginine + 3 L-Tryptophan + 15 L-Phenylalanine + 23 L-Lysine + 16 L-Tyrosine + 27 L-Threonine + 6 L-Cysteine + 35 L-Leucine + 4 L-Histidine + 29 L-Valine + 16 L-Proline + 37 L-Isoleucine  (cytoplasm)

11392. PAS_chr1-4_0551 folding into c
   PAS_chr1-4_0551_peptide -> PAS_chr1-4_0551_folding  (cytoplasm)

11393. PAS_chr1-4_0551 Misfolding
   PAS_chr1-4_0551_folding -> PAS_chr1-4_0551_misfolding  (cytoplasm)

11394. PAS_chr1-4_0551 Misfolding
   PAS_chr1-4_0551_misfolding -> PAS_chr1-4_0551_subunit  (cytoplasm)

11395. r_PAS_chr1-4_0551_subunit_degradation
   1752 H2O + 1752 ATP + PAS_chr1-4_0551_subunit -> 1752 H+ + 1752 Phosphate + 53 L-Glutamine + 86 L-Glutamate + 1752 ADP + 29 L-Methionine + 126 L-Serine + 98 L-Alanine + 85 L-Aspartate + 111 Glycine + 67 L-Asparagine + 61 L-Arginine + 16 L-Tryptophan + 55 L-Phenylalanine + 62 L-Lysine + 33 L-Tyrosine + 62 L-Threonine + 15 L-Cysteine + 132 L-Leucine + 21 L-Histidine + 92 L-Valine + 63 L-Proline + 82 L-Isoleucine  (cytoplasm)

11396. PAS_chr1-4_0561 folding into c
   PAS_chr1-4_0561_peptide -> PAS_chr1-4_0561_folding  (cytoplasm)

11397. PAS_chr1-4_0561 Misfolding
   PAS_chr1-4_0561_folding -> PAS_chr1-4_0561_misfolding  (cytoplasm)

11398. PAS_chr1-4_0561 Misfolding
   PAS_chr1-4_0561_misfolding -> PAS_chr1-4_0561_subunit  (cytoplasm)

11399. r_PAS_chr1-4_0561_subunit_degradation
   644 H2O + 644 ATP + PAS_chr1-4_0561_subunit -> 644 H+ + 644 Phosphate + 22 L-Glutamine + 39 L-Glutamate + 644 ADP + 10 L-Methionine + 24 L-Serine + 36 L-Alanine + 28 L-Aspartate + 38 Glycine + 18 L-Asparagine + 20 L-Arginine + 3 L-Tryptophan + 21 L-Phenylalanine + 36 L-Lysine + 19 L-Tyrosine + 26 L-Threonine + 6 L-Cysteine + 53 L-Leucine + 9 L-Histidine + 28 L-Valine + 27 L-Proline + 34 L-Isoleucine  (cytoplasm)

11400. PAS_chr1-4_0566 folding into c
   PAS_chr1-4_0566_peptide -> PAS_chr1-4_0566_folding  (cytoplasm)

11401. PAS_chr1-4_0566 Misfolding
   PAS_chr1-4_0566_folding -> PAS_chr1-4_0566_misfolding  (cytoplasm)

11402. PAS_chr1-4_0566 Misfolding
   PAS_chr1-4_0566_misfolding -> PAS_chr1-4_0566_subunit  (cytoplasm)

11403. r_PAS_chr1-4_0566_subunit_degradation
   495 H2O + 495 ATP + PAS_chr1-4_0566_subunit -> 495 H+ + 495 Phosphate + 14 L-Glutamine + 21 L-Glutamate + 495 ADP + 10 L-Methionine + 33 L-Serine + 15 L-Alanine + 17 L-Aspartate + 21 Glycine + 24 L-Asparagine + 8 L-Arginine + 3 L-Tryptophan + 22 L-Phenylalanine + 22 L-Lysine + 17 L-Tyrosine + 20 L-Threonine + 7 L-Cysteine + 42 L-Leucine + 18 L-Histidine + 21 L-Valine + 18 L-Proline + 29 L-Isoleucine  (cytoplasm)

11404. PAS_chr1-4_0579 folding into c
   PAS_chr1-4_0579_peptide -> PAS_chr1-4_0579_folding  (cytoplasm)

11405. PAS_chr1-4_0579 Misfolding
   PAS_chr1-4_0579_folding -> PAS_chr1-4_0579_misfolding  (cytoplasm)

11406. PAS_chr1-4_0579 Misfolding
   PAS_chr1-4_0579_misfolding -> PAS_chr1-4_0579_subunit  (cytoplasm)

11407. r_PAS_chr1-4_0579_subunit_degradation
   570 H2O + 570 ATP + PAS_chr1-4_0579_subunit -> 570 H+ + 570 Phosphate + 11 L-Glutamine + 27 L-Glutamate + 570 ADP + 8 L-Methionine + 30 L-Serine + 20 L-Alanine + 33 L-Aspartate + 38 Glycine + 18 L-Asparagine + 25 L-Arginine + 6 L-Tryptophan + 18 L-Phenylalanine + 20 L-Lysine + 19 L-Tyrosine + 33 L-Threonine + 5 L-Cysteine + 46 L-Leucine + 10 L-Histidine + 29 L-Valine + 20 L-Proline + 24 L-Isoleucine  (cytoplasm)

11408. PAS_chr1-4_0598 folding into c
   PAS_chr1-4_0598_peptide -> PAS_chr1-4_0598_folding  (cytoplasm)

11409. PAS_chr1-4_0598 Misfolding
   PAS_chr1-4_0598_folding -> PAS_chr1-4_0598_misfolding  (cytoplasm)

11410. PAS_chr1-4_0598 Misfolding
   PAS_chr1-4_0598_misfolding -> PAS_chr1-4_0598_subunit  (cytoplasm)

11411. r_PAS_chr1-4_0598_subunit_degradation
   936 H2O + 936 ATP + PAS_chr1-4_0598_subunit -> 936 H+ + 936 Phosphate + 18 L-Glutamine + 49 L-Glutamate + 936 ADP + 15 L-Methionine + 35 L-Serine + 43 L-Alanine + 60 L-Aspartate + 41 Glycine + 38 L-Asparagine + 32 L-Arginine + 12 L-Tryptophan + 36 L-Phenylalanine + 72 L-Lysine + 24 L-Tyrosine + 40 L-Threonine + 4 L-Cysteine + 55 L-Leucine + 14 L-Histidine + 53 L-Valine + 25 L-Proline + 55 L-Isoleucine  (cytoplasm)

11412. PAS_chr1-4_0601_Post_translation_PSTA_sec_RAC_complex
   PAS_chr1-4_0601_peptide -> PAS_chr1-4_0601_translocate_1  (cytoplasm)

11413. PAS_chr1-4_0601_Post_translation_PSTA_sec_Ssa1_Ydj1_Snl1_complex
   H2O + ATP + PAS_chr1-4_0601_translocate_1 -> H+ + Phosphate + ADP + PAS_chr1-4_0601_translocate_2  (cytoplasm)

11414. PAS_chr1-4_0601_Post_translation_PSTA_sec_SEC61SEC63C_complex
   PAS_chr1-4_0601_translocate_2 -> PAS_chr1-4_0601_translocate_3  (cytoplasm)

11415. PAS_chr1-4_0604 folding into c
   PAS_chr1-4_0604_peptide -> PAS_chr1-4_0604_folding  (cytoplasm)

11416. PAS_chr1-4_0604 Misfolding
   PAS_chr1-4_0604_folding -> PAS_chr1-4_0604_misfolding  (cytoplasm)

11417. PAS_chr1-4_0604 Misfolding
   PAS_chr1-4_0604_misfolding -> PAS_chr1-4_0604_subunit  (cytoplasm)

11418. r_PAS_chr1-4_0604_subunit_degradation
   453 H2O + 453 ATP + PAS_chr1-4_0604_subunit -> 453 H+ + 453 Phosphate + 14 L-Glutamine + 14 L-Glutamate + 453 ADP + 4 L-Methionine + 16 L-Serine + 36 L-Alanine + 22 L-Aspartate + 28 Glycine + 15 L-Asparagine + 11 L-Arginine + 5 L-Tryptophan + 17 L-Phenylalanine + 25 L-Lysine + 11 L-Tyrosine + 24 L-Threonine + L-Cysteine + 30 L-Leucine + 8 L-Histidine + 36 L-Valine + 16 L-Proline + 17 L-Isoleucine  (cytoplasm)

11419. PAS_chr1-4_0608 folding into c
   PAS_chr1-4_0608_peptide -> PAS_chr1-4_0608_folding  (cytoplasm)

11420. PAS_chr1-4_0608 Misfolding
   PAS_chr1-4_0608_folding -> PAS_chr1-4_0608_misfolding  (cytoplasm)

11421. PAS_chr1-4_0608 Misfolding
   PAS_chr1-4_0608_misfolding -> PAS_chr1-4_0608_subunit  (cytoplasm)

11422. r_PAS_chr1-4_0608_subunit_degradation
   626 H2O + 626 ATP + PAS_chr1-4_0608_subunit -> 626 H+ + 626 Phosphate + 16 L-Glutamine + 38 L-Glutamate + 626 ADP + 10 L-Methionine + 35 L-Serine + 35 L-Alanine + 27 L-Aspartate + 32 Glycine + 13 L-Asparagine + 16 L-Arginine + 6 L-Tryptophan + 34 L-Phenylalanine + 37 L-Lysine + 16 L-Tyrosine + 22 L-Threonine + 2 L-Cysteine + 49 L-Leucine + 8 L-Histidine + 24 L-Valine + 36 L-Proline + 27 L-Isoleucine  (cytoplasm)

11423. PAS_chr1-4_0617_Post_translation_PSTA_sec_RAC_complex
   PAS_chr1-4_0617_peptide -> PAS_chr1-4_0617_translocate_1  (cytoplasm)

11424. PAS_chr1-4_0617_Post_translation_PSTA_sec_Ssa1_Ydj1_Snl1_complex
   H2O + ATP + PAS_chr1-4_0617_translocate_1 -> H+ + Phosphate + ADP + PAS_chr1-4_0617_translocate_2  (cytoplasm)

11425. PAS_chr1-4_0617_Post_translation_PSTA_sec_SEC61SEC63C_complex
   PAS_chr1-4_0617_translocate_2 -> PAS_chr1-4_0617_translocate_3  (cytoplasm)

11426. PAS_chr1-4_0619_Post_translation_PSTA_sec_RAC_complex
   PAS_chr1-4_0619_peptide -> PAS_chr1-4_0619_translocate_1  (cytoplasm)

11427. PAS_chr1-4_0619_Post_translation_PSTA_sec_Ssa1_Ydj1_Snl1_complex
   H2O + ATP + PAS_chr1-4_0619_translocate_1 -> H+ + Phosphate + ADP + PAS_chr1-4_0619_translocate_2  (cytoplasm)

11428. PAS_chr1-4_0619_Post_translation_PSTA_sec_SEC61SEC63C_complex
   PAS_chr1-4_0619_translocate_2 -> PAS_chr1-4_0619_translocate_3  (cytoplasm)

11429. PAS_chr1-4_0644 folding into c
   PAS_chr1-4_0644_peptide -> PAS_chr1-4_0644_folding  (cytoplasm)

11430. PAS_chr1-4_0644 Misfolding
   PAS_chr1-4_0644_folding -> PAS_chr1-4_0644_misfolding  (cytoplasm)

11431. PAS_chr1-4_0644 Misfolding
   PAS_chr1-4_0644_misfolding -> PAS_chr1-4_0644_subunit  (cytoplasm)

11432. r_PAS_chr1-4_0644_subunit_degradation
   891 H2O + 891 ATP + PAS_chr1-4_0644_subunit -> 891 H+ + 891 Phosphate + 36 L-Glutamine + 41 L-Glutamate + 891 ADP + 11 L-Methionine + 52 L-Serine + 36 L-Alanine + 42 L-Aspartate + 35 Glycine + 44 L-Asparagine + 25 L-Arginine + 25 L-Phenylalanine + 58 L-Lysine + 17 L-Tyrosine + 40 L-Threonine + 5 L-Cysteine + 69 L-Leucine + 12 L-Histidine + 40 L-Valine + 34 L-Proline + 65 L-Isoleucine  (cytoplasm)

11433. sec_Vps1p_Chc1p_Clc1p_complex_formation
   PAS_chr1-4_0644_folding + PAS_chr1-4_0158_folding + PAS_chr1-4_0546_folding -> sec_Vps1p_Chc1p_Clc1p_complex  (cytoplasm)

11434. PAS_chr1-4_0659 folding into c
   PAS_chr1-4_0659_peptide -> PAS_chr1-4_0659_folding  (cytoplasm)

11435. PAS_chr1-4_0659 Misfolding
   PAS_chr1-4_0659_folding -> PAS_chr1-4_0659_misfolding  (cytoplasm)

11436. PAS_chr1-4_0659 Misfolding
   PAS_chr1-4_0659_misfolding -> PAS_chr1-4_0659_subunit  (cytoplasm)

11437. r_PAS_chr1-4_0659_subunit_degradation
   221 H2O + 221 ATP + PAS_chr1-4_0659_subunit -> 221 H+ + 221 Phosphate + L-Glutamine + 8 L-Glutamate + 221 ADP + 2 L-Methionine + 10 L-Serine + 20 L-Alanine + 11 L-Aspartate + 14 Glycine + 4 L-Asparagine + 3 L-Arginine + 2 L-Tryptophan + 8 L-Phenylalanine + 12 L-Lysine + 5 L-Tyrosine + 12 L-Threonine + 2 L-Cysteine + 11 L-Leucine + L-Histidine + 22 L-Valine + 12 L-Proline + 11 L-Isoleucine  (cytoplasm)

11438. PAS_chr1-4_0669 folding into c
   PAS_chr1-4_0669_peptide -> PAS_chr1-4_0669_folding  (cytoplasm)

11439. PAS_chr1-4_0669 Misfolding
   PAS_chr1-4_0669_folding -> PAS_chr1-4_0669_misfolding  (cytoplasm)

11440. PAS_chr1-4_0669 Misfolding
   PAS_chr1-4_0669_misfolding -> PAS_chr1-4_0669_subunit  (cytoplasm)

11441. r_PAS_chr1-4_0669_subunit_degradation
   245 H2O + 245 ATP + PAS_chr1-4_0669_subunit -> 245 H+ + 245 Phosphate + 5 L-Glutamine + 11 L-Glutamate + 245 ADP + 5 L-Methionine + 16 L-Serine + 5 L-Alanine + 15 L-Aspartate + 10 Glycine + 6 L-Asparagine + 8 L-Arginine + L-Tryptophan + 6 L-Phenylalanine + 16 L-Lysine + 8 L-Tyrosine + 12 L-Threonine + 4 L-Cysteine + 17 L-Leucine + 7 L-Histidine + 8 L-Valine + 10 L-Proline + 20 L-Isoleucine  (cytoplasm)

11442. PAS_chr1-4_0673_Post_translation_PSTA_sec_RAC_complex
   PAS_chr1-4_0673_peptide -> PAS_chr1-4_0673_translocate_1  (cytoplasm)

11443. PAS_chr1-4_0673_Post_translation_PSTA_sec_Ssa1_Ydj1_Snl1_complex
   H2O + ATP + PAS_chr1-4_0673_translocate_1 -> H+ + Phosphate + ADP + PAS_chr1-4_0673_translocate_2  (cytoplasm)

11444. PAS_chr1-4_0673_Post_translation_PSTA_sec_SEC61SEC63C_complex
   PAS_chr1-4_0673_translocate_2 -> PAS_chr1-4_0673_translocate_3  (cytoplasm)

11445. PAS_chr1-4_0685_Post_translation_PSTA_sec_RAC_complex
   PAS_chr1-4_0685_peptide -> PAS_chr1-4_0685_translocate_1  (cytoplasm)

11446. PAS_chr1-4_0685_Post_translation_PSTA_sec_Ssa1_Ydj1_Snl1_complex
   H2O + ATP + PAS_chr1-4_0685_translocate_1 -> H+ + Phosphate + ADP + PAS_chr1-4_0685_translocate_2  (cytoplasm)

11447. PAS_chr1-4_0685_Post_translation_PSTA_sec_SEC61SEC63C_complex
   PAS_chr1-4_0685_translocate_2 -> PAS_chr1-4_0685_translocate_3  (cytoplasm)

11448. PAS_chr1-4_0696_Post_translation_PSTA_sec_RAC_complex
   PAS_chr1-4_0696_peptide -> PAS_chr1-4_0696_translocate_1  (cytoplasm)

11449. PAS_chr1-4_0696_Post_translation_PSTA_sec_Ssa1_Ydj1_Snl1_complex
   H2O + ATP + PAS_chr1-4_0696_translocate_1 -> H+ + Phosphate + ADP + PAS_chr1-4_0696_translocate_2  (cytoplasm)

11450. PAS_chr1-4_0696_Post_translation_PSTA_sec_SEC61SEC63C_complex
   PAS_chr1-4_0696_translocate_2 -> PAS_chr1-4_0696_translocate_3  (cytoplasm)

11451. PAS_chr1-4_0697 folding into c
   PAS_chr1-4_0697_peptide -> PAS_chr1-4_0697_folding  (cytoplasm)

11452. PAS_chr1-4_0697 Misfolding
   PAS_chr1-4_0697_folding -> PAS_chr1-4_0697_misfolding  (cytoplasm)

11453. PAS_chr1-4_0697 Misfolding
   PAS_chr1-4_0697_misfolding -> PAS_chr1-4_0697_subunit  (cytoplasm)

11454. r_PAS_chr1-4_0697_subunit_degradation
   265 H2O + 265 ATP + PAS_chr1-4_0697_subunit -> 265 H+ + 265 Phosphate + 8 L-Glutamine + 13 L-Glutamate + 265 ADP + 4 L-Methionine + 14 L-Serine + 8 L-Alanine + 11 L-Aspartate + 16 Glycine + 16 L-Asparagine + 10 L-Arginine + 3 L-Tryptophan + 7 L-Phenylalanine + 13 L-Lysine + 4 L-Tyrosine + 10 L-Threonine + L-Cysteine + 24 L-Leucine + 2 L-Histidine + 16 L-Valine + 7 L-Proline + 18 L-Isoleucine  (cytoplasm)

11455. PAS_chr2-1_0011 folding into c
   PAS_chr2-1_0011_peptide -> PAS_chr2-1_0011_folding  (cytoplasm)

11456. PAS_chr2-1_0011 Misfolding
   PAS_chr2-1_0011_folding -> PAS_chr2-1_0011_misfolding  (cytoplasm)

11457. PAS_chr2-1_0011 Misfolding
   PAS_chr2-1_0011_misfolding -> PAS_chr2-1_0011_subunit  (cytoplasm)

11458. r_PAS_chr2-1_0011_subunit_degradation
   865 H2O + 865 ATP + PAS_chr2-1_0011_subunit -> 865 H+ + 865 Phosphate + 22 L-Glutamine + 47 L-Glutamate + 865 ADP + 8 L-Methionine + 62 L-Serine + 29 L-Alanine + 45 L-Aspartate + 44 Glycine + 30 L-Asparagine + 26 L-Arginine + 5 L-Tryptophan + 28 L-Phenylalanine + 56 L-Lysine + 17 L-Tyrosine + 33 L-Threonine + 8 L-Cysteine + 80 L-Leucine + 18 L-Histidine + 37 L-Valine + 23 L-Proline + 49 L-Isoleucine  (cytoplasm)

11459. PAS_chr2-1_0014 folding into c
   PAS_chr2-1_0014_peptide -> PAS_chr2-1_0014_folding  (cytoplasm)

11460. PAS_chr2-1_0014 Misfolding
   PAS_chr2-1_0014_folding -> PAS_chr2-1_0014_misfolding  (cytoplasm)

11461. PAS_chr2-1_0014 Misfolding
   PAS_chr2-1_0014_misfolding -> PAS_chr2-1_0014_subunit  (cytoplasm)

11462. r_PAS_chr2-1_0014_subunit_degradation
   542 H2O + 542 ATP + PAS_chr2-1_0014_subunit -> 542 H+ + 542 Phosphate + 16 L-Glutamine + 31 L-Glutamate + 542 ADP + 2 L-Methionine + 29 L-Serine + 28 L-Alanine + 30 L-Aspartate + 31 Glycine + 12 L-Asparagine + 24 L-Arginine + 7 L-Tryptophan + 28 L-Phenylalanine + 30 L-Lysine + 9 L-Tyrosine + 18 L-Threonine + L-Cysteine + 34 L-Leucine + 13 L-Histidine + 23 L-Valine + 29 L-Proline + 23 L-Isoleucine  (cytoplasm)

11463. PAS_chr2-1_0016 folding into c
   PAS_chr2-1_0016_peptide -> PAS_chr2-1_0016_folding  (cytoplasm)

11464. PAS_chr2-1_0016 Misfolding
   PAS_chr2-1_0016_folding -> PAS_chr2-1_0016_misfolding  (cytoplasm)

11465. PAS_chr2-1_0016 Misfolding
   PAS_chr2-1_0016_misfolding -> PAS_chr2-1_0016_subunit  (cytoplasm)

11466. r_PAS_chr2-1_0016_subunit_degradation
   296 H2O + 296 ATP + PAS_chr2-1_0016_subunit -> 296 H+ + 296 Phosphate + 6 L-Glutamine + 14 L-Glutamate + 296 ADP + 3 L-Methionine + 16 L-Serine + 16 L-Alanine + 14 L-Aspartate + 19 Glycine + 13 L-Asparagine + 3 L-Arginine + 5 L-Tryptophan + 11 L-Phenylalanine + 16 L-Lysine + 6 L-Tyrosine + 13 L-Threonine + 3 L-Cysteine + 21 L-Leucine + 6 L-Histidine + 18 L-Valine + 14 L-Proline + 12 L-Isoleucine  (cytoplasm)

11467. PAS_chr2-1_0037 folding into c
   PAS_chr2-1_0037_peptide -> PAS_chr2-1_0037_folding  (cytoplasm)

11468. PAS_chr2-1_0037 Misfolding
   PAS_chr2-1_0037_folding -> PAS_chr2-1_0037_misfolding  (cytoplasm)

11469. PAS_chr2-1_0037 Misfolding
   PAS_chr2-1_0037_misfolding -> PAS_chr2-1_0037_subunit  (cytoplasm)

11470. r_PAS_chr2-1_0037_subunit_degradation
   397 H2O + 397 ATP + PAS_chr2-1_0037_subunit -> 397 H+ + 397 Phosphate + 12 L-Glutamine + 25 L-Glutamate + 397 ADP + 7 L-Methionine + 11 L-Serine + 19 L-Alanine + 14 L-Aspartate + 36 Glycine + 8 L-Asparagine + 14 L-Arginine + 5 L-Tryptophan + 13 L-Phenylalanine + 22 L-Lysine + 12 L-Tyrosine + 21 L-Threonine + 4 L-Cysteine + 28 L-Leucine + 3 L-Histidine + 24 L-Valine + 13 L-Proline + 16 L-Isoleucine  (cytoplasm)

11471. PAS_chr2-1_0047 folding into c
   PAS_chr2-1_0047_peptide -> PAS_chr2-1_0047_folding  (cytoplasm)

11472. PAS_chr2-1_0047 Misfolding
   PAS_chr2-1_0047_folding -> PAS_chr2-1_0047_misfolding  (cytoplasm)

11473. PAS_chr2-1_0047 Misfolding
   PAS_chr2-1_0047_misfolding -> PAS_chr2-1_0047_subunit  (cytoplasm)

11474. r_PAS_chr2-1_0047_subunit_degradation
   195 H2O + 195 ATP + PAS_chr2-1_0047_subunit -> 195 H+ + 195 Phosphate + 3 L-Glutamine + 16 L-Glutamate + 195 ADP + 6 L-Methionine + 10 L-Serine + 11 L-Alanine + 7 L-Aspartate + 17 Glycine + 6 L-Asparagine + 5 L-Arginine + L-Tryptophan + 4 L-Phenylalanine + 12 L-Lysine + 4 L-Tyrosine + 7 L-Threonine + 5 L-Cysteine + 13 L-Leucine + 3 L-Histidine + 9 L-Valine + 4 L-Proline + 8 L-Isoleucine  (cytoplasm)

11475. PAS_chr2-1_0049_Post_translation_PSTA_sec_RAC_complex
   PAS_chr2-1_0049_peptide -> PAS_chr2-1_0049_translocate_1  (cytoplasm)

11476. PAS_chr2-1_0049_Post_translation_PSTA_sec_Ssa1_Ydj1_Snl1_complex
   H2O + ATP + PAS_chr2-1_0049_translocate_1 -> H+ + Phosphate + ADP + PAS_chr2-1_0049_translocate_2  (cytoplasm)

11477. PAS_chr2-1_0049_Post_translation_PSTA_sec_SEC61SEC63C_complex
   PAS_chr2-1_0049_translocate_2 -> PAS_chr2-1_0049_translocate_3  (cytoplasm)

11478. PAS_chr2-1_0055_Post_translation_PSTA_sec_RAC_complex
   PAS_chr2-1_0055_peptide -> PAS_chr2-1_0055_translocate_1  (cytoplasm)

11479. PAS_chr2-1_0055_Post_translation_PSTA_sec_Ssa1_Ydj1_Snl1_complex
   H2O + ATP + PAS_chr2-1_0055_translocate_1 -> H+ + Phosphate + ADP + PAS_chr2-1_0055_translocate_2  (cytoplasm)

11480. PAS_chr2-1_0055_Post_translation_PSTA_sec_SEC61SEC63C_complex
   PAS_chr2-1_0055_translocate_2 -> PAS_chr2-1_0055_translocate_3  (cytoplasm)

11481. PAS_chr2-1_0055_OG_EROG_Pmt2p_Pmt5p_Pmt1p_Pmt6p_Pmt4p_complex ER O-glycosylation
   Dolichyl phosphate D-mannose + PAS_chr2-1_0055 -> Dolichyl phosphate + PAS_chr2-1_0055_OG_M1  (endoplasmic reticulum)

11482. PAS chr2-1 0055 OG M1 ERAD misfold sec Kar2p complex
   18 ATP + 18 H2O + PAS_chr2-1_0055_OG_M1 -> 18 ADP + 18 Phosphate + 18 H+ + PAS_chr2-1_0055_OG_M1_misf  (endoplasmic reticulum)

11483. PAS chr2-1 0055 OG M1 ERAD2B
   PAS_chr2-1_0055_OG_M1_misf -> PAS_chr2-1_0055_OG_M1_misf_G1  (endoplasmic reticulum)

11484. PAS_chr2-1_0055_OG_M1_ER no real function3
   PAS_chr2-1_0055_OG_M1_misf_G1 -> PAS_chr2-1_0055_OG_M1_misf_G2  (endoplasmic reticulum)

11485. PAS_chr2-1_0055_OG_M1_ER no real function4
   PAS_chr2-1_0055_OG_M1_misf_G2 -> PAS_chr2-1_0055_OG_M1_misf_G3  (endoplasmic reticulum)

11486. PAS chr2-1 0055 OG M1 GPImisfoldII
   PAS_chr2-1_0055_OG_M1_misf_G3 -> PAS_chr2-1_0055_OG_M1_misf_G4  (endoplasmic reticulum)

11487. PAS_chr2-1_0055_OG_M1_Survaliancecplx formation of misfoled protein_Yos9p_Hrd3p_Hrd1p_Usa1p_Der1p
   PAS_chr2-1_0055_OG_M1_misf_G4 -> PAS_chr2-1_0055_OG_M1_misf_G5  (endoplasmic reticulum)

11488. PAS chr2-1 0055 OG M1 cycle accumulation
   PAS_chr2-1_0055_OG_M1_misf -> PAS_chr2-1_0055_OG_M1_misf2  (endoplasmic reticulum)

11489. PAS chr2-1 0055 OG M1 cycle accumulation sec acc kar2p complex
   180 ATP + 180 H2O + PAS_chr2-1_0055_OG_M1_misf2 -> 180 ADP + 180 Phosphate + 180 H+ + PAS_chr2-1_0055_OG_M1_misfolding_acc  (endoplasmic reticulum)

11490. PAS_chr2-1_0055_OG_M1_COPII_TransM_ERGL1B_sec_Sec12p_Sar1p_Sec23p_Sec24p_Bet1p_Bos1p_complex Pre budding complex forming for soluble proteins
   H2O + GTP + PAS_chr2-1_0055_OG_M1 -> Phosphate + H+ + GDP + PAS_chr2-1_0055_OG_M1_COP_coated  (endoplasmic reticulum)

11491. PAS_chr2-1_0055_OG_M1_COPII_TransM_ERGL1B_sec_Sec12p_Sar1p_Shl23p_Lst1p_Bet1p_Bos1p_complex Pre budding complex forming for soluble proteins
   H2O + GTP + PAS_chr2-1_0055_OG_M1 -> Phosphate + H+ + GDP + PAS_chr2-1_0055_OG_M1_COP_coated  (endoplasmic reticulum)

11492. PAS_chr2-1_0057_Post_translation_PSTA_sec_RAC_complex
   PAS_chr2-1_0057_peptide -> PAS_chr2-1_0057_translocate_1  (cytoplasm)

11493. PAS_chr2-1_0057_Post_translation_PSTA_sec_Ssa1_Ydj1_Snl1_complex
   H2O + ATP + PAS_chr2-1_0057_translocate_1 -> H+ + Phosphate + ADP + PAS_chr2-1_0057_translocate_2  (cytoplasm)

11494. PAS_chr2-1_0057_Post_translation_PSTA_sec_SEC61SEC63C_complex
   PAS_chr2-1_0057_translocate_2 -> PAS_chr2-1_0057_translocate_3  (cytoplasm)

11495. PAS_chr2-1_0060 folding into c
   PAS_chr2-1_0060_peptide -> PAS_chr2-1_0060_folding  (cytoplasm)

11496. PAS_chr2-1_0060 Misfolding
   PAS_chr2-1_0060_folding -> PAS_chr2-1_0060_misfolding  (cytoplasm)

11497. PAS_chr2-1_0060 Misfolding
   PAS_chr2-1_0060_misfolding -> PAS_chr2-1_0060_subunit  (cytoplasm)

11498. r_PAS_chr2-1_0060_subunit_degradation
   301 H2O + 301 ATP + PAS_chr2-1_0060_subunit -> 301 H+ + 301 Phosphate + 16 L-Glutamine + 18 L-Glutamate + 301 ADP + 7 L-Methionine + 19 L-Serine + 11 L-Alanine + 14 L-Aspartate + 11 Glycine + 12 L-Asparagine + 7 L-Arginine + 2 L-Tryptophan + 17 L-Phenylalanine + 13 L-Lysine + 3 L-Tyrosine + 16 L-Threonine + 2 L-Cysteine + 20 L-Leucine + 6 L-Histidine + 13 L-Valine + 13 L-Proline + 13 L-Isoleucine  (cytoplasm)

11499. PAS_chr2-1_0065_Post_translation_PSTA_sec_RAC_complex
   PAS_chr2-1_0065_peptide -> PAS_chr2-1_0065_translocate_1  (cytoplasm)

11500. PAS_chr2-1_0065_Post_translation_PSTA_sec_Ssa1_Ydj1_Snl1_complex
   H2O + ATP + PAS_chr2-1_0065_translocate_1 -> H+ + Phosphate + ADP + PAS_chr2-1_0065_translocate_2  (cytoplasm)

11501. PAS_chr2-1_0065_Post_translation_PSTA_sec_SEC61SEC63C_complex
   PAS_chr2-1_0065_translocate_2 -> PAS_chr2-1_0065_translocate_3  (cytoplasm)

11502. PAS_chr2-1_0067 folding into c
   PAS_chr2-1_0067_peptide -> PAS_chr2-1_0067_folding  (cytoplasm)

11503. PAS_chr2-1_0067 Misfolding
   PAS_chr2-1_0067_folding -> PAS_chr2-1_0067_misfolding  (cytoplasm)

11504. PAS_chr2-1_0067 Misfolding
   PAS_chr2-1_0067_misfolding -> PAS_chr2-1_0067_subunit  (cytoplasm)

11505. r_PAS_chr2-1_0067_subunit_degradation
   508 H2O + 508 ATP + PAS_chr2-1_0067_subunit -> 508 H+ + 508 Phosphate + 18 L-Glutamine + 40 L-Glutamate + 508 ADP + 8 L-Methionine + 34 L-Serine + 22 L-Alanine + 19 L-Aspartate + 28 Glycine + 16 L-Asparagine + 12 L-Arginine + 2 L-Tryptophan + 15 L-Phenylalanine + 36 L-Lysine + 10 L-Tyrosine + 24 L-Threonine + 3 L-Cysteine + 40 L-Leucine + 8 L-Histidine + 24 L-Valine + 15 L-Proline + 18 L-Isoleucine  (cytoplasm)

11506. PAS_chr2-1_0072_Post_translation_PSTA_sec_RAC_complex
   PAS_chr2-1_0072_peptide -> PAS_chr2-1_0072_translocate_1  (cytoplasm)

11507. PAS_chr2-1_0072_Post_translation_PSTA_sec_Ssa1_Ydj1_Snl1_complex
   H2O + ATP + PAS_chr2-1_0072_translocate_1 -> H+ + Phosphate + ADP + PAS_chr2-1_0072_translocate_2  (cytoplasm)

11508. PAS_chr2-1_0072_Post_translation_PSTA_sec_SEC61SEC63C_complex
   PAS_chr2-1_0072_translocate_2 -> PAS_chr2-1_0072_translocate_3  (cytoplasm)

11509. PAS_chr2-1_0093 folding into c
   PAS_chr2-1_0093_peptide -> PAS_chr2-1_0093_folding  (cytoplasm)

11510. PAS_chr2-1_0093 Misfolding
   PAS_chr2-1_0093_folding -> PAS_chr2-1_0093_misfolding  (cytoplasm)

11511. PAS_chr2-1_0093 Misfolding
   PAS_chr2-1_0093_misfolding -> PAS_chr2-1_0093_subunit  (cytoplasm)

11512. r_PAS_chr2-1_0093_subunit_degradation
   574 H2O + 574 ATP + PAS_chr2-1_0093_subunit -> 574 H+ + 574 Phosphate + 8 L-Glutamine + 29 L-Glutamate + 574 ADP + 3 L-Methionine + 33 L-Serine + 24 L-Alanine + 22 L-Aspartate + 34 Glycine + 28 L-Asparagine + 13 L-Arginine + 2 L-Tryptophan + 22 L-Phenylalanine + 36 L-Lysine + 18 L-Tyrosine + 25 L-Threonine + L-Cysteine + 40 L-Leucine + 7 L-Histidine + 26 L-Valine + 17 L-Proline + 55 L-Isoleucine  (cytoplasm)

11513. PAS_chr2-1_0101 folding into c
   PAS_chr2-1_0101_peptide -> PAS_chr2-1_0101_folding  (cytoplasm)

11514. PAS_chr2-1_0101 Misfolding
   PAS_chr2-1_0101_folding -> PAS_chr2-1_0101_misfolding  (cytoplasm)

11515. PAS_chr2-1_0101 Misfolding
   PAS_chr2-1_0101_misfolding -> PAS_chr2-1_0101_subunit  (cytoplasm)

11516. r_PAS_chr2-1_0101_subunit_degradation
   452 H2O + 452 ATP + PAS_chr2-1_0101_subunit -> 452 H+ + 452 Phosphate + 16 L-Glutamine + 20 L-Glutamate + 452 ADP + 8 L-Methionine + 28 L-Serine + 15 L-Alanine + 30 L-Aspartate + 15 Glycine + 17 L-Asparagine + 13 L-Arginine + 3 L-Tryptophan + 18 L-Phenylalanine + 31 L-Lysine + 11 L-Tyrosine + 20 L-Threonine + 5 L-Cysteine + 37 L-Leucine + 9 L-Histidine + 23 L-Valine + 6 L-Proline + 24 L-Isoleucine  (cytoplasm)

11517. PAS_chr2-1_0103 signal peptide recognition
   PAS_chr2-1_0103_peptide -> PAS_chr2-1_0103_translocate_1  (cytoplasm)

11518. PAS_chr2-1_0103 signal peptide recognition
   PAS_chr2-1_0103_translocate_1 -> PAS_chr2-1_0103_translocate_2  (cytoplasm)

11519. Biding of PAS_chr2-1_0103-SRPC-SRC to the translocator SEC61C SRCPC and SRC dissociation
   2 H2O + 2 GTP + PAS_chr2-1_0103_translocate_2 -> H+ + 2 Phosphate + 2 GDP + PAS_chr2-1_0103_translocate_3  (cytoplasm)

11520. Biding of PAS_chr2-1_0103-SRPC-SRC to the translocator SEC61C alternative SRCPC and SRC dissociation
   2 H2O + 2 GTP + PAS_chr2-1_0103_translocate_2 -> H+ + 2 Phosphate + 2 GDP + PAS_chr2-1_0103_translocate_3  (cytoplasm)

11521. PAS_chr2-1_0107 folding into c
   PAS_chr2-1_0107_peptide -> PAS_chr2-1_0107_folding  (cytoplasm)

11522. PAS_chr2-1_0107 Misfolding
   PAS_chr2-1_0107_folding -> PAS_chr2-1_0107_misfolding  (cytoplasm)

11523. PAS_chr2-1_0107 Misfolding
   PAS_chr2-1_0107_misfolding -> PAS_chr2-1_0107_subunit  (cytoplasm)

11524. r_PAS_chr2-1_0107_subunit_degradation
   579 H2O + 579 ATP + PAS_chr2-1_0107_subunit -> 579 H+ + 579 Phosphate + 18 L-Glutamine + 34 L-Glutamate + 579 ADP + 8 L-Methionine + 32 L-Serine + 31 L-Alanine + 23 L-Aspartate + 27 Glycine + 20 L-Asparagine + 19 L-Arginine + 7 L-Tryptophan + 32 L-Phenylalanine + 30 L-Lysine + 14 L-Tyrosine + 22 L-Threonine + 8 L-Cysteine + 38 L-Leucine + 11 L-Histidine + 25 L-Valine + 23 L-Proline + 25 L-Isoleucine  (cytoplasm)

11525. PAS_chr2-1_0110 folding into c
   PAS_chr2-1_0110_peptide -> PAS_chr2-1_0110_folding  (cytoplasm)

11526. PAS_chr2-1_0110 Misfolding
   PAS_chr2-1_0110_folding -> PAS_chr2-1_0110_misfolding  (cytoplasm)

11527. PAS_chr2-1_0110 Misfolding
   PAS_chr2-1_0110_misfolding -> PAS_chr2-1_0110_subunit  (cytoplasm)

11528. r_PAS_chr2-1_0110_subunit_degradation
   583 H2O + 583 ATP + PAS_chr2-1_0110_subunit -> 583 H+ + 583 Phosphate + 15 L-Glutamine + 38 L-Glutamate + 583 ADP + 13 L-Methionine + 35 L-Serine + 22 L-Alanine + 30 L-Aspartate + 20 Glycine + 19 L-Asparagine + 28 L-Arginine + 7 L-Tryptophan + 12 L-Phenylalanine + 32 L-Lysine + 24 L-Tyrosine + 20 L-Threonine + 5 L-Cysteine + 39 L-Leucine + 7 L-Histidine + 29 L-Valine + 17 L-Proline + 38 L-Isoleucine  (cytoplasm)

11529. PAS_chr2-1_0115 folding into c
   PAS_chr2-1_0115_peptide -> PAS_chr2-1_0115_folding  (cytoplasm)

11530. PAS_chr2-1_0115 Misfolding
   PAS_chr2-1_0115_folding -> PAS_chr2-1_0115_misfolding  (cytoplasm)

11531. PAS_chr2-1_0115 Misfolding
   PAS_chr2-1_0115_misfolding -> PAS_chr2-1_0115_subunit  (cytoplasm)

11532. r_PAS_chr2-1_0115_subunit_degradation
   705 H2O + 705 ATP + PAS_chr2-1_0115_subunit -> 705 H+ + 705 Phosphate + 15 L-Glutamine + 29 L-Glutamate + 705 ADP + 8 L-Methionine + 32 L-Serine + 35 L-Alanine + 35 L-Aspartate + 35 Glycine + 19 L-Asparagine + 37 L-Arginine + 9 L-Tryptophan + 32 L-Phenylalanine + 33 L-Lysine + 23 L-Tyrosine + 29 L-Threonine + 7 L-Cysteine + 55 L-Leucine + 13 L-Histidine + 33 L-Valine + 39 L-Proline + 26 L-Isoleucine  (cytoplasm)

11533. PAS_chr2-1_0121 folding into c
   PAS_chr2-1_0121_peptide -> PAS_chr2-1_0121_folding  (cytoplasm)

11534. PAS_chr2-1_0121 Misfolding
   PAS_chr2-1_0121_folding -> PAS_chr2-1_0121_misfolding  (cytoplasm)

11535. PAS_chr2-1_0121 Misfolding
   PAS_chr2-1_0121_misfolding -> PAS_chr2-1_0121_subunit  (cytoplasm)

11536. r_PAS_chr2-1_0121_subunit_degradation
   274 H2O + 274 ATP + PAS_chr2-1_0121_subunit -> 274 H+ + 274 Phosphate + 10 L-Glutamine + 20 L-Glutamate + 274 ADP + 4 L-Methionine + 14 L-Serine + 14 L-Alanine + 8 L-Aspartate + 16 Glycine + 11 L-Asparagine + 10 L-Arginine + 2 L-Tryptophan + 4 L-Phenylalanine + 18 L-Lysine + 3 L-Tyrosine + 4 L-Threonine + L-Cysteine + 22 L-Leucine + 6 L-Histidine + 12 L-Valine + 8 L-Proline + 25 L-Isoleucine  (cytoplasm)

11537. PAS_chr2-1_0129_Post_translation_PSTA_sec_RAC_complex
   PAS_chr2-1_0129_peptide -> PAS_chr2-1_0129_translocate_1  (cytoplasm)